One subsystem of Lactobacillus harbinensis DSM 16991 (Tjmoutinho/Lactobacillus), a genome-scale metabolic model of Schleiferilactobacillus harbinensis DSM 16991: 4 reactions and 3 genes.
The model file names no subsystems; reactions are grouped by the subsystem or pathway that their identifiers have in BiGG, VMH, KEGG or MetaCyc, so a group may be only a fragment of its pathway.

reaction | equation | compartment | EC | gene rule | PMID
rxn07875 | H2O + NAD + Geranial <=> NADH + 2 H+ + Geranic acid | cytosol | 1.2.1.-, 1.2.1.86 | 1122147_._4_._peg_._623 | -
rxn07876 | H2O + NAD + (R)-(+)-Citronellal <=> NADH + 2 H+ + Citronellate | cytosol | 1.2.1.- | 1122147_._4_._peg_._623 | -
rxn07885 | H2O + NAD + (S)-(-)-Citronellal <=> NADH + 2 H+ + Citronellate | cytosol | 1.2.1.- | 1122147_._4_._peg_._623 | -
3-hydroxy-5-methylhex-4-enoyl-CoA:NAD+ oxidoreductase | NAD + 3-Hydroxy-5-methylhex-4-enoyl-CoA <=> NADH + H+ + 5-Methyl-3-oxo-4-hexenoyl-CoA | cytosol | 1.1.1.35 | 1122147_._4_._peg_._450 or 1122147_._4_._peg_._451 | -

Subsystem: Geraniol degradation